# Metabolic pathways - Aspergillus chevalieri (part 9 of 10)
KEGG pathway ache01100
Organism: Aspergillus chevalieri (Eukaryotes > Fungi > Ascomycetes > Eurotiomycetes)
Genes are placed on KEGG's reference pathway by orthology. The organism may not use every step.
Only part of this genome's gene assignments is listed here.

Further reactions
* Spermidine <=> 1,3-Diaminopropane + 4-Aminobutyraldehyde. Spermidine + Oxygen + H2O <=> 1,3-Diaminopropane + 4-Aminobutyraldehyde + Hydrogen peroxide (R01914, EC 1.5.3.14). Catalysed by polyamine oxidase: ACHE_50045S.
* 5-Hydroxy-L-tryptophan <=> 5-Hydroxy-N-formylkynurenine. 5-Hydroxy-L-tryptophan + Oxygen <=> 5-Hydroxy-N-formylkynurenine (R02702, EC 1.13.11.52). Catalysed by indoleamine 2,3-dioxygenase: ACHE_10703A, ACHE_20065A, ACHE_31323A, ACHE_60068A, ACHE_70219S, ACHE_70687A.
* L-Noradrenaline <=> 3,4-Dihydroxymandelaldehyde. L-Noradrenaline + H2O + Oxygen <=> 3,4-Dihydroxymandelaldehyde + Ammonia + Hydrogen peroxide (R02532, EC 1.4.3.4). Catalysed by monoamine oxidase: ACHE_51294A, ACHE_80191S.
* 3,4-Dihydroxymandelaldehyde <=> L-Adrenaline. L-Adrenaline + H2O + Oxygen <=> 3,4-Dihydroxymandelaldehyde + Methylamine + Hydrogen peroxide (R02919, EC 1.4.3.4). Catalysed by monoamine oxidase: ACHE_51294A, ACHE_80191S.
* L-Adrenaline <=> L-Metanephrine. S-Adenosyl-L-methionine + L-Adrenaline <=> S-Adenosyl-L-homocysteine + L-Metanephrine (R02920, EC 2.1.1.6). Catalysed by catechol O-methyltransferase: ACHE_21241A, ACHE_50749S.
* L-Metanephrine <=> 3-Methoxy-4-hydroxyphenylglycolaldehyde. L-Metanephrine + H2O + Oxygen <=> 3-Methoxy-4-hydroxyphenylglycolaldehyde + Hydrogen peroxide + Methylamine (R04894, EC 1.4.3.4). Catalysed by monoamine oxidase: ACHE_51294A, ACHE_80191S.
* 3,4-Dihydroxymandelaldehyde <=> 3,4-Dihydroxyphenylethyleneglycol. 3,4-Dihydroxyphenylethyleneglycol + NAD+ <=> 3,4-Dihydroxymandelaldehyde + NADH + H+ (R04880, EC 1.1.1.1). Catalysed by S-(hydroxymethyl)glutathione dehydrogenase / alcohol dehydrogenase: FLD1, FDH1_1; alcohol dehydrogenase, propanol-preferring: ACHE_40184A, ACHE_40608A, ACHE_51281A, ADH1_1, ADH1_2, ACHE_80579A.
* 3,4-Dihydroxyphenylethyleneglycol <=> 3-Methoxy-4-hydroxyphenylethyleneglycol. S-Adenosyl-L-methionine + 3,4-Dihydroxyphenylethyleneglycol <=> S-Adenosyl-L-homocysteine + 3-Methoxy-4-hydroxyphenylethyleneglycol (R04881, EC 2.1.1.6). Catalysed by catechol O-methyltransferase: ACHE_21241A, ACHE_50749S.
* 3,4-Dihydroxymandelate <=> 3-Methoxy-4-hydroxymandelate. S-Adenosyl-L-methionine + 3,4-Dihydroxymandelate <=> S-Adenosyl-L-homocysteine + 3-Methoxy-4-hydroxymandelate (R04887, EC 2.1.1.6). Catalysed by catechol O-methyltransferase: ACHE_21241A, ACHE_50749S.
* L-Noradrenaline <=> L-Normetanephrine. S-Adenosyl-L-methionine + L-Noradrenaline <=> S-Adenosyl-L-homocysteine + L-Normetanephrine (R02534, EC 2.1.1.6). Catalysed by catechol O-methyltransferase: ACHE_21241A, ACHE_50749S.
* L-Normetanephrine <=> 3-Methoxy-4-hydroxyphenylglycolaldehyde. L-Normetanephrine + H2O + Oxygen <=> 3-Methoxy-4-hydroxyphenylglycolaldehyde + Ammonia + Hydrogen peroxide (R04893, EC 1.4.3.4). Catalysed by monoamine oxidase: ACHE_51294A, ACHE_80191S.
* Creatinine <=> N-Methylhydantoin. Creatinine + H2O <=> N-Methylhydantoin + Ammonia (R02922, EC 3.5.4.21). Catalysed by cytosine/creatinine deaminase: FCY1.
* L-Glutamate 5-semialdehyde <=> L-Glutamate. L-Glutamate 5-semialdehyde + NAD+ + H2O <=> L-Glutamate + NADH + H+ (R00245, EC 1.2.1.88). Catalysed by 1-pyrroline-5-carboxylate dehydrogenase: ACHE_60421S, PUT2_2.
* 3'-Phosphoadenylyl sulfate <=> Adenylyl sulfate. 3'-Phosphoadenylyl sulfate + H2O <=> Adenylyl sulfate + Orthophosphate (R00508, EC 3.1.3.7). Catalysed by 3'(2'), 5'-bisphosphate nucleotidase: ACHE_31096A, ACHE_80701A.
* Arabinan <=> L-Arabinose. Arabinan + H2O <=> Arabinan + L-Arabinose (R01762, EC 3.2.1.55). Catalysed by alpha-L-arabinofuranosidase: ACHE_11151A, ACHE_40291S.
* Raffinose <=> Sucrose. Raffinose + H2O <=> D-Galactose + Sucrose (R01103, EC 3.2.1.22). Catalysed by alpha-galactosidase: ACHE_70169S.
* Raffinose <=> Melibiose. Raffinose + H2O <=> Melibiose + D-Fructose (R02410, EC 3.2.1.26). Catalysed by beta-fructofuranosidase: ACHE_20367S, ACHE_40069S, ACHE_50243A, ACHE_60229S.
* Melibiose <=> D-Glucose. Melibiose + H2O <=> D-Galactose + D-Glucose (R01101, EC 3.2.1.22). Catalysed by alpha-galactosidase: ACHE_70169S.
* Stachyose <=> D-Gal alpha 1->6D-Gal alpha 1->6D-Glucose. Stachyose + H2O <=> D-Gal alpha 1->6D-Gal alpha 1->6D-Glucose + D-Fructose (R03635, EC 3.2.1.26). Catalysed by beta-fructofuranosidase: ACHE_20367S, ACHE_40069S, ACHE_50243A, ACHE_60229S.
* D-Gal alpha 1->6D-Gal alpha 1->6D-Glucose <=> D-Galactose. D-Gal alpha 1->6D-Gal alpha 1->6D-Glucose + H2O <=> D-Galactose + Melibiose (R05549, EC 3.2.1.22). Catalysed by alpha-galactosidase: ACHE_70169S.
* Raffinose <=> Stachyose. Stachyose + H2O <=> Raffinose + D-Galactose (R03634, EC 3.2.1.22). Catalysed by alpha-galactosidase: ACHE_70169S.
* 1-Alkyl-2-acylglycerol <=> 1-Alkyl-2-acylglycerophosphoethanolamine. CDP-ethanolamine + 1-Alkyl-2-acylglycerol <=> CMP + 1-Alkyl-2-acylglycerophosphoethanolamine (R06364, EC 2.7.8.1). Catalysed by ethanolaminephosphotransferase: ACHE_60620S, ACHE_70411S.
* sn-Glycerol 3-phosphate <=> Glycerol. sn-Glycerol 3-phosphate + H2O <=> Glycerol + Orthophosphate (R00841, EC 3.1.3.21). Catalysed by glycerol-1-phosphatase: ACHE_30815A.
* sn-Glycerol 3-phosphate <=> Glycerone phosphate. sn-Glycerol 3-phosphate + NAD+ <=> Glycerone phosphate + NADH + H+ (R00842, EC 1.1.1.8). Catalysed by glycerol-3-phosphate dehydrogenase (NAD+): GPD1_1 (ACHE_11860S), GPD1_3 (ACHE_80051S).
* sn-Glycerol 3-phosphate <=> Glycerol. ATP + Glycerol <=> ADP + sn-Glycerol 3-phosphate (R00847, EC 2.7.1.30). Catalysed by glycerol kinase: GUT1 (ACHE_10588A).
* sn-Glycerol 3-phosphate <=> Glycerone phosphate. sn-Glycerol 3-phosphate + FAD <=> Glycerone phosphate + FADH2 (R00848, EC 1.1.5.3). Catalysed by glycerol-3-phosphate dehydrogenase: GUT2 (ACHE_31005A).
* 1-Acyl-sn-glycerol 3-phosphate <=> Acylglycerone phosphate. 1-Acyl-sn-glycerol 3-phosphate + NADP+ <=> Acylglycerone phosphate + NADPH + H+ (R02756, EC 1.1.1.101). Catalysed by 1-acylglycerone phosphate reductase: ACHE_30188A, ACHE_31051S.
* O-Alkylglycerone phosphate <=> 1-Alkyl-sn-glycero-3-phosphate. 1-Alkyl-sn-glycero-3-phosphate + NADP+ <=> O-Alkylglycerone phosphate + NADPH + H+ (R04360, EC 1.1.1.101). Catalysed by 1-acylglycerone phosphate reductase: ACHE_30188A, ACHE_31051S.
* 2-Acetyl-1-alkyl-sn-glycero-3-phosphocholine <=> 1-Organyl-2-lyso-sn-glycero-3-phosphocholine. Acetyl-CoA + 1-Organyl-2-lyso-sn-glycero-3-phosphocholine <=> CoA + 2-Acetyl-1-alkyl-sn-glycero-3-phosphocholine (R03437, EC 2.3.1.67). Catalysed by lysophospholipid acyltransferase: ALE1.
* 1-Organyl-2-lyso-sn-glycero-3-phosphocholine <=> 1-Radyl-2-acyl-sn-glycero-3-phosphocholine. 1-Radyl-2-acyl-sn-glycero-3-phosphocholine + H2O <=> 1-Organyl-2-lyso-sn-glycero-3-phosphocholine + Carboxylate (R07387, EC 3.1.1.4). Catalysed by cytosolic phospholipase A2: ACHE_40672A.
* 2-Acetyl-1-alkyl-sn-glycero-3-phosphocholine <=> 1-Organyl-2-lyso-sn-glycero-3-phosphocholine. 2-Acetyl-1-alkyl-sn-glycero-3-phosphocholine + H2O <=> 1-Organyl-2-lyso-sn-glycero-3-phosphocholine + Acetate (R04452, EC 3.1.1.47). Catalysed by platelet-activating factor acetylhydrolase IB subunit alpha: PAC1 (ACHE_21103S).
* 1,2-Diacyl-sn-glycerol <=> Triacylglycerol. Phospholipid + 1,2-Diacyl-sn-glycerol <=> Lysophospholipid + Triacylglycerol (R05333, EC 2.3.1.158). Catalysed by phospholipid:diacylglycerol acyltransferase: ACHE_20944S.
* 1,2-Diacyl-sn-glycerol <=> Phosphatidate. CTP + 1,2-Diacyl-sn-glycerol <=> CDP + Phosphatidate (R09944, EC 2.7.1.174). Catalysed by diacylglycerol kinase (CTP): ACHE_20191S.
* N-Acetyl-D-glucosamine 6-phosphate <=> D-Glucosamine 6-phosphate. N-Acetyl-D-glucosamine 6-phosphate + H2O <=> D-Glucosamine 6-phosphate + Acetate (R02059, EC 3.5.1.25). Catalysed by N-acetylglucosamine-6-phosphate deacetylase: ACHE_60709S.
* cis-4-Hydroxy-D-proline <=> 1-Pyrroline-4-hydroxy-2-carboxylate. cis-4-Hydroxy-D-proline + Oxygen <=> 1-Pyrroline-4-hydroxy-2-carboxylate + Hydrogen peroxide (R04221, EC 1.4.3.3). Catalysed by D-amino-acid oxidase: ACHE_41126A, ACHE_51214A, ACHE_60836A.
* 3-(Methylthio)propanoate <=> 1,2-Dihydroxy-5-(methylthio)pent-1-en-3-one. 1,2-Dihydroxy-5-(methylthio)pent-1-en-3-one + Oxygen <=> 3-(Methylthio)propanoate + Formate + CO (R07363, EC 1.13.11.53). Catalysed by 1,2-dihydroxy-3-keto-5-methylthiopentene dioxygenase: ADI1.
* 1-Aminocyclopropane-1-carboxylate <=> 2-Oxobutanoate. 1-Aminocyclopropane-1-carboxylate + H2O <=> 2-Oxobutanoate + Ammonia (R00997, EC 3.5.99.7). Catalysed by 1-aminocyclopropane-1-carboxylate deaminase: ACHE_40040S, ACHE_50699A.
* Methanol <=> Formaldehyde. Methanol + Oxygen <=> Formaldehyde + Hydrogen peroxide (R00608, EC 1.1.3.13). Catalysed by alcohol oxidase: AOX1_3 (ACHE_11121S).
* Phytic acid <=> 1-Diphosinositol pentakisphosphate. ATP + Phytic acid <=> ADP + 1-Diphosinositol pentakisphosphate (R05799, EC 2.7.4.24). Catalysed by inositol-hexakisphosphate/diphosphoinositol-pentakisphosphate 1-kinase: ACHE_40265S.
* 1-Diphosinositol pentakisphosphate <=> 1D-myo-Inositol 1,5-bis(diphosphate) 2,3,4,6-tetrakisphosphate. ATP + 1-Diphosinositol pentakisphosphate <=> ADP + 1D-myo-Inositol 1,5-bis(diphosphate) 2,3,4,6-tetrakisphosphate (R10548, EC 2.7.4.21). Catalysed by inositol-hexakisphosphate 5-kinase: ACHE_51154A.
* Phytic acid <=> 5-PP-InsP5. ATP + Phytic acid <=> ADP + 5-PP-InsP5 (R09087, EC 2.7.4.21). Catalysed by inositol-hexakisphosphate 5-kinase: ACHE_51154A.
* 5-PP-InsP5 <=> 1D-myo-Inositol 1,5-bis(diphosphate) 2,3,4,6-tetrakisphosphate. ATP + 5-PP-InsP5 <=> ADP + 1D-myo-Inositol 1,5-bis(diphosphate) 2,3,4,6-tetrakisphosphate (R08964, EC 2.7.4.24). Catalysed by inositol-hexakisphosphate/diphosphoinositol-pentakisphosphate 1-kinase: ACHE_40265S.
* 1-Acylglycerol <=> 1,2-Diacyl-sn-glycerol. Acyl-CoA + 1-Acylglycerol <=> CoA + 1,2-Diacyl-sn-glycerol (R03755, EC 2.3.1.22). Catalysed by 2-acylglycerol O-acyltransferase 2: DGA1 (ACHE_40256A).
* 1-Acylglycerol <=> 1,2-Diacyl-sn-glycerol. 2,3-Dehydroacyl-CoA + 1-Acylglycerol <=> CoA + 1,2-Diacyl-sn-glycerol (R03756, EC 2.3.1.22). Catalysed by 2-acylglycerol O-acyltransferase 2: DGA1.
* Lactosylceramide <=> Globotriaosylceramide. H2O + Globotriaosylceramide <=> D-Galactose + Lactosylceramide (R05961, EC 3.2.1.22). Catalysed by alpha-galactosidase: ACHE_70169S.
* Globotriaosylceramide <=> Globoside. H2O + Globoside <=> N-Acetyl-D-galactosamine + Globotriaosylceramide (R05963, EC 3.2.1.52). Catalysed by hexosaminidase: HEX1.
* GM3 <=> GM2. GM2 + H2O <=> GM3 + N-Acetyl-D-galactosamine (R06004, EC 3.2.1.52). Catalysed by hexosaminidase: HEX1.
* Pectate <=> D-Galacturonate. Pectate + H2O <=> D-Galacturonate + Pectate (R01982, EC 3.2.1.15). Catalysed by polygalacturonase: ACHE_60080A.
* Pectate <=> 4-(4-Deoxy-alpha-D-gluc-4-enuronosyl)-D-galacturonate. Pectate <=> 4-(4-Deoxy-alpha-D-gluc-4-enuronosyl)-D-galacturonate + Pectate (R02361, EC 4.2.2.2). Catalysed by pectate lyase: ACHE_40050A; pectate lyase: ACHE_61012A, ACHE_61015S.
* Phosphatidylethanolamine <=> Phosphatidate. Phosphatidylethanolamine + H2O <=> Ethanolamine + Phosphatidate (R02051, EC 3.1.4.4). Catalysed by phospholipase D1/2: ACHE_60341S, ACHE_60968S, SPO14.
* CDP-diacylglycerol <=> Phosphatidylglycerophosphate. CDP-diacylglycerol + sn-Glycerol 3-phosphate <=> CMP + Phosphatidylglycerophosphate (R01801, EC 2.7.8.5). Catalysed by CDP-diacylglycerol---glycerol-3-phosphate 3-phosphatidyltransferase: PGS1 (ACHE_20524A).
* Phosphatidylglycerophosphate <=> Phosphatidylglycerol. Phosphatidylglycerophosphate + H2O <=> Phosphatidylglycerol + Orthophosphate (R02029, EC 3.1.3.27). Catalysed by phosphatidylglycerophosphatase: ACHE_10745A.
* CDP-diacylglycerol + Phosphatidylglycerol <=> Cardiolipin. Phosphatidylglycerol + CDP-diacylglycerol <=> Cardiolipin + CMP (R02030, EC 2.7.8.41). Catalysed by cardiolipin synthase (CMP-forming): ACHE_50178S.
* D-Glucose 6-phosphate <=> D-Glucose. ATP + D-Glucose <=> ADP + D-Glucose 6-phosphate (R00299, EC 2.7.1.1). Catalysed by hexokinase: GLK1, ACHE_40222A, ACHE_50124S, ACHE_50649A, HXK1.
* D-Glucose 6-phosphate <=> D-Fructose 6-phosphate (R00771, EC 5.3.1.9). Catalysed by glucose-6-phosphate isomerase: PGI1.
* D-Glucose 6-phosphate <=> 1D-myo-Inositol 3-phosphate (R07324, EC 5.5.1.4). Catalysed by myo-inositol-1-phosphate synthase: INO1 (ACHE_40041A).
* D-Ornithine <=> 5-Amino-2-oxopentanoic acid. D-Ornithine + H2O + Oxygen <=> 5-Amino-2-oxopentanoic acid + Ammonia + Hydrogen peroxide (R02457, EC 1.4.3.3). Catalysed by D-amino-acid oxidase: ACHE_41126A, ACHE_51214A, ACHE_60836A.
* D-Ornithine <=> D-Arginine. D-Arginine + H2O <=> D-Ornithine + Urea (R02458, EC 3.5.3.10). Catalysed by guanidinobutyrase / D-arginase: ACHE_41345S, ACHE_80304S.
* Lactosylceramide sulfate <=> Gangliotriaosylceramide-II3 sulfate. Gangliotriaosylceramide-II3 sulfate + H2O <=> Lactosylceramide sulfate + N-Acetyl-D-galactosamine (R12963, EC 3.2.1.52). Catalysed by hexosaminidase: HEX1.
* Glutathione <=> Cys-Gly. Glutathione + H2O <=> Cys-Gly + L-Glutamate (R00494, EC 3.4.19.13). Catalysed by gamma-glutamyltranspeptidase / glutathione hydrolase: ACHE_10410A, ACHE_40991A.
* Cys-Gly <=> Glycine + L-Cysteine. Cys-Gly + H2O <=> L-Cysteine + Glycine (R00899, EC 3.4.13.-). Catalysed by Cys-Gly metallodipeptidase DUG1: DUG1 (ACHE_70548S).
* Glutathione <=> (5-L-Glutamyl)-L-amino acid. Glutathione + L-Amino acid <=> Cys-Gly + (5-L-Glutamyl)-L-amino acid (R01262, EC 2.3.2.2). Catalysed by gamma-glutamyltranspeptidase / glutathione hydrolase: ACHE_10410A, ACHE_40991A.
* Glutathione <=> R-S-Glutathione. RX + Glutathione <=> Halide + R-S-Glutathione (R03522, EC 2.5.1.18). Catalysed by glutathione S-transferase: ACHE_21060S, ACHE_30057A, ACHE_30566A, ACHE_40025A, ACHE_41057A, URE2_2 (ACHE_60941A), ACHE_80490S.
* R-S-Glutathione <=> R-S-Cysteinylglycine. R-S-Glutathione + H2O <=> R-S-Cysteinylglycine + L-Glutamate (R03916, EC 2.3.2.2). Catalysed by gamma-glutamyltranspeptidase / glutathione hydrolase: ACHE_10410A, ACHE_40991A.
* R-S-Cysteinylglycine <=> S-Substituted L-cysteine. R-S-Cysteinylglycine + H2O <=> S-Substituted L-cysteine + Glycine (R04951, EC 3.4.13.-). Catalysed by Cys-Gly metallodipeptidase DUG1: DUG1.
* Glutathione disulfide <=> Glutathione. 2 Glutathione + NADP+ <=> Glutathione disulfide + NADPH + H+ (R00115, EC 1.8.1.7). Catalysed by glutathione reductase (NADPH): GLR1 (ACHE_30750S).
* Glutathione <=> 5-Oxoproline + Cys-Gly. Glutathione <=> Cys-Gly + 5-Oxoproline (R11861, EC 4.3.2.7). Catalysed by glutathione-specific gamma-glutamylcyclotransferase: ACHE_70069A.
* Glutathione disulfide <=> Glutathione. 2 Glutathione + ROOH <=> Glutathione disulfide + H2O + ROH (R12578, EC 1.11.1.27). Catalysed by glutaredoxin/glutathione-dependent peroxiredoxin: PRX1_1 (ACHE_10881S), PRX1_2 (ACHE_50020A).
* Dolichyl diphosphate <=> Dolichyl phosphate. Dolichyl diphosphate + H2O <=> Dolichyl phosphate + Orthophosphate (R01004, EC 3.6.1.43). Catalysed by dolichyldiphosphatase: ACHE_50136A.
* Nitroalkane <=> Nitrite. Ethylnitronate + Oxygen + Reduced FMN <=> Acetaldehyde + Nitrite + FMN + H2O (R00025, EC 1.13.12.16). Catalysed by nitronate monooxygenase: ACHE_40241S, ACHE_60585S, ACHE_70093S.
* P1,P3-Bis(5'-adenosyl) triphosphate <=> ADP. P1,P3-Bis(5'-adenosyl) triphosphate + H2O <=> ADP + AMP (R00187, EC 3.6.1.29). Catalysed by bis(5'-adenosyl)-triphosphatase: ACHE_40926A.
* 4-Hydroxy-2-oxoglutarate <=> Glyoxylate. 4-Hydroxy-2-oxoglutarate <=> Pyruvate + Glyoxylate (R00470, EC 4.1.3.16). Catalysed by 4-hydroxy-2-oxoglutarate aldolase: ACHE_40068S, ACHE_60607S.
* L-Asparagine <=> L-Aspartate. L-Asparagine + H2O <=> L-Aspartate + Ammonia (R00485, EC 3.5.1.1). Catalysed by L-asparaginase: ACHE_11782A, ACHE_80499A.
* Formamide <=> Ammonia. Formamide + H2O <=> Formate + Ammonia (R00524, EC 3.5.1.49). Catalysed by formamidase: ACHE_40472S.
* Nitrile <=> Ammonia. Nitrile + 2 H2O <=> Carboxylate + Ammonia (R00540, EC 3.5.5.1). Catalysed by nitrilase: ACHE_10130S, NIT1, NIT2_3.
* L-Asparagine <=> L-Aspartate. ATP + L-Aspartate + L-Glutamine + H2O <=> AMP + Diphosphate + L-Asparagine + L-Glutamate (R00578, EC 6.3.5.4). Catalysed by asparagine synthase (glutamine-hydrolysing): ASN1 (ACHE_20588S), ACHE_50752S.
* ITP <=> IDP. ITP + H2O <=> IDP + Orthophosphate (R00719, EC 3.6.1.5). Catalysed by Golgi apyrase: YND1.
* IDP <=> IMP. IDP + H2O <=> IMP + Orthophosphate (R00961, EC 3.6.1.5). Catalysed by Golgi apyrase: YND1.
* ITP <=> IMP. ITP + H2O <=> IMP + Diphosphate (R00720, EC 3.6.1.66). Catalysed by XTP/dITP diphosphohydrolase: HAM1.
* ITP <=> IDP. ATP + IDP <=> ADP + ITP (R00722, EC 2.7.4.6). Catalysed by nucleoside-diphosphate kinase: NDK1.
* Ethanol <=> Acetaldehyde. Ethanol + NADP+ <=> Acetaldehyde + NADPH + H+ (R00746, EC 1.1.1.2). Catalysed by alcohol dehydrogenase (NADP+): ACHE_30898A, ACHE_31309S, ACHE_40411S, ACHE_70684A, ACHE_80161S.
* Ethanol <=> Acetaldehyde. Ethanol + NAD+ <=> Acetaldehyde + NADH + H+ (R00754, EC 1.1.1.1). Catalysed by S-(hydroxymethyl)glutathione dehydrogenase / alcohol dehydrogenase: FLD1, FDH1_1; alcohol dehydrogenase, propanol-preferring: ACHE_40184A, ACHE_40608A, ACHE_51281A, ADH1_1, ADH1_2, ACHE_80579A.
* 2-(alpha-Hydroxyethyl)thiamine diphosphate <=> Acetaldehyde. Acetaldehyde + Thiamin diphosphate <=> 2-(alpha-Hydroxyethyl)thiamine diphosphate (R00755, EC 4.1.1.1). Catalysed by pyruvate decarboxylase: PDC1_1 (ACHE_21079S), ACHE_40833A, PDC1_2 (ACHE_60566A).
* Mannitol <=> D-Fructose. Mannitol + NAD+ <=> D-Fructose + NADH + H+ (R00868, EC 1.1.1.67). Catalysed by mannitol 2-dehydrogenase: ACHE_10496S, ACHE_50421S.
* D-Sorbitol <=> D-Fructose. D-Sorbitol + NAD+ <=> D-Fructose + NADH + H+ (R00875, EC 1.1.1.14). Catalysed by L-iditol 2-dehydrogenase: ACHE_21111A, ACHE_30578S.
* Dolichyl phosphate D-mannose <=> GDP-mannose + Dolichyl phosphate. GDP-mannose + Dolichyl phosphate <=> GDP + Dolichyl phosphate D-mannose (R01009, EC 2.4.1.83). Catalysed by dolichol-phosphate mannosyltransferase: DPM1 (ACHE_21012A).
* D-Ribose <=> D-Ribose 5-phosphate. ATP + D-Ribose <=> ADP + D-Ribose 5-phosphate (R01051, EC 2.7.1.15). Catalysed by ribokinase: ACHE_50996A.
* ADP-ribose <=> D-Ribose 5-phosphate. ADP-ribose + H2O <=> AMP + D-Ribose 5-phosphate (R01054, EC 3.6.1.13, 3.6.1.-). Catalysed by ADP-ribose diphosphatase: ACHE_21390A, ACHE_40342S.
* Nicotinamide-beta-riboside <=> Nicotinamide. Nicotinamide-beta-riboside + H2O <=> Nicotinamide + D-Ribose (R01273, EC 3.2.2.3). Catalysed by uridine nucleosidase: URH1.
* 2-Oxosuccinamate <=> Oxaloacetate. 2-Oxosuccinamate + H2O <=> Oxaloacetate + Ammonia (R00348, EC 3.5.1.3). Catalysed by omega-amidase: ACHE_10556S.
* Acyl-[acyl-carrier protein] <=> trans-2,3-Dehydroacyl-[acyl-carrier protein]. Acyl-[acyl-carrier protein] + NADP+ <=> trans-2,3-Dehydroacyl-[acyl-carrier protein] + NADPH + H+ (R01404, EC 1.3.1.-). Catalysed by fatty acid synthase subunit beta, fungi type: FAS1; mitochondrial enoyl-[acyl-carrier protein] reductase / trans-2-enoyl-CoA reductase: ETR1.
* Formamide <=> Hydrogen cyanide. Formamide <=> Hydrogen cyanide + H2O (R01408, EC 4.2.1.66). Catalysed by cyanide hydratase: ACHE_50326S.
* 5-Methylcytosine <=> Thymine. 5-Methylcytosine + H2O <=> Thymine + Ammonia (R01411, EC 3.5.4.1). Catalysed by cytosine/creatinine deaminase: FCY1.
* 1,4-beta-D-Xylan <=> D-Xylose. D-Xylose + 1,4-beta-D-Xylan <=> 1,4-beta-D-Xylan + H2O (R01433, EC 3.2.1.37). Catalysed by xylan 1,4-beta-xylosidase: ACHE_30069S.
* D-Xylonate <=> 2-Dehydro-3-deoxy-D-xylonate. D-Xylonate <=> 2-Dehydro-3-deoxy-D-xylonate + H2O (R02429, EC 4.2.1.82). Catalysed by xylonate dehydratase: ACHE_60367A.
* D-Arabinono-1,4-lactone <=> Dehydro-D-arabinono-1,4-lactone. D-Arabinono-1,4-lactone + Oxygen <=> Dehydro-D-arabinono-1,4-lactone + Hydrogen peroxide (R02715, EC 1.1.3.37). Catalysed by D-arabinono-1,4-lactone oxidase: ALO1 (ACHE_30591S).
* Deoxycytidine <=> dCMP. dCMP + H2O <=> Deoxycytidine + Orthophosphate (R01664, EC 3.1.3.89). Catalysed by 5'-deoxynucleotidase: ACHE_40925S.
* Pyridoxal <=> Pyridoxine. Pyridoxine + NADP+ <=> Pyridoxal + NADPH + H+ (R01708, EC 1.1.1.65). Catalysed by pyridoxine 4-dehydrogenase: PLR1_1 (ACHE_30854A), PLR1_2 (ACHE_40016S).
* Pyridoxal <=> Pyridoxamine. Pyridoxamine + H2O + Oxygen <=> Pyridoxal + Ammonia + Hydrogen peroxide (R01710, EC 1.4.3.5). Catalysed by pyridoxamine 5'-phosphate oxidase: ACHE_41065A.
* Pyridoxal <=> Pyridoxine. Pyridoxine + Oxygen <=> Pyridoxal + Hydrogen peroxide (R01711, EC 1.4.3.5). Catalysed by pyridoxamine 5'-phosphate oxidase: ACHE_41065A.
* (R)-S-Lactoylglutathione <=> (R)-Lactate. (R)-S-Lactoylglutathione + H2O <=> Glutathione + (R)-Lactate (R01736, EC 3.1.2.6). Catalysed by hydroxyacylglutathione hydrolase: GLO2 (ACHE_41310S).
* O-Acetyl-L-homoserine <=> L-Homoserine. Acetyl-CoA + L-Homoserine <=> CoA + O-Acetyl-L-homoserine (R01776, EC 2.3.1.31). Catalysed by homoserine O-acetyltransferase/O-succinyltransferase: MET2.
* Quinate <=> 3-Dehydroquinate. Quinate + NAD+ <=> 3-Dehydroquinate + NADH + H+ (R01872, EC 1.1.1.24). Catalysed by quinate dehydrogenase: ACHE_30247S.
* ADP-ribose <=> alpha-D-Ribose 1-phosphate. ADP-ribose + H2O <=> alpha-D-Ribose 1-phosphate + AMP (R01885, EC 3.6.1.21). Catalysed by ADP-sugar diphosphatase: ACHE_21389S.
* D-Glucosamine <=> D-Glucosamine 6-phosphate. ATP + D-Glucosamine <=> ADP + D-Glucosamine 6-phosphate (R01961, EC 2.7.1.1). Catalysed by hexokinase: GLK1, ACHE_40222A, ACHE_50124S, ACHE_50649A, HXK1.
* O-Acetyl-L-homoserine <=> L-Homocysteine. O-Acetyl-L-homoserine + Thiosulfate + Thioredoxin + H+ <=> L-Homocysteine + Sulfite + Thioredoxin disulfide + Acetate (R02026). Catalysed by cystathionine gamma-synthase: ACHE_50114A, ACHE_50504A, ACHE_70546S.
* Imidazole-4-acetaldehyde <=> Imidazole-4-acetate. Imidazole-4-acetaldehyde + NAD+ + H2O <=> Imidazole-4-acetate + NADH + H+ (R04065, EC 1.2.1.3). Catalysed by aldehyde dehydrogenase (NAD+): ACHE_10649A, ALD2, ACHE_11460A, ACHE_20079S, ACHE_40358S, ALD5_1, ALD5_2, ALD5_3.
* N-Methylhistamine <=> Methylimidazole acetaldehyde. N-Methylhistamine + H2O + Oxygen <=> Methylimidazole acetaldehyde + Ammonia + Hydrogen peroxide (R04674, EC 1.4.3.4). Catalysed by monoamine oxidase: ACHE_51294A, ACHE_80191S.
* D-Mannitol 1-phosphate <=> D-Fructose 6-phosphate. D-Mannitol 1-phosphate + NAD+ <=> D-Fructose 6-phosphate + NADH + H+ (R00758, EC 1.1.1.17). Catalysed by mannitol-1-phosphate 5-dehydrogenase: ACHE_40577A.
* 5alpha-Pregnane-3,20-dione <=> Progesterone. 5alpha-Pregnane-3,20-dione + NADP+ <=> Progesterone + NADPH + H+ (R02208, EC 1.3.1.22). Catalysed by 3-oxo-5-alpha-steroid 4-dehydrogenase 1: ACHE_20637S; 3-oxo-5-alpha-steroid 4-dehydrogenase 3 / polyprenol reductase: ACHE_11499S.
* Arachidonate <=> Phosphatidylcholine. Phosphatidylcholine + H2O <=> 1-Acyl-sn-glycero-3-phosphocholine + Arachidonate (R01317, EC 3.1.1.4). Catalysed by cytosolic phospholipase A2: ACHE_40672A.
* Nicotinamide-beta-riboside <=> Nicotinamide. Nicotinamide-beta-riboside + Orthophosphate <=> Nicotinamide + alpha-D-Ribose 1-phosphate (R02294, EC 2.4.2.1). Catalysed by purine-nucleoside phosphorylase: ACHE_50274S.
* Nicotinamide-beta-riboside <=> Nicotinamide D-ribonucleotide. Nicotinamide D-ribonucleotide + H2O <=> Nicotinamide-beta-riboside + Orthophosphate (R02323, EC 3.1.3.-). Catalysed by IMP and pyridine-specific 5'-nucleotidase: ISN1.
* Nicotinamide D-ribonucleotide <=> NAD+. NAD+ + H2O <=> AMP + Nicotinamide D-ribonucleotide (R00103, EC 3.6.1.22). Catalysed by NAD+ diphosphatase: NPY1.
* Nicotinamide D-ribonucleotide <=> NAD+. ATP + Nicotinamide D-ribonucleotide <=> Diphosphate + NAD+ (R00137, EC 2.7.7.1, 2.7.7.18). Catalysed by nicotinamide mononucleotide adenylyltransferase: ACHE_80678A; nicotinamide-nucleotide adenylyltransferase: ACHE_20633S.
* Nicotinamide-beta-riboside <=> Nicotinamide D-ribonucleotide. ATP + Nicotinamide-beta-riboside <=> ADP + Nicotinamide D-ribonucleotide (R02324, EC 2.7.1.22). Catalysed by nicotinamide/nicotinate riboside kinase: NRK1.
* L-Rhamnofuranose <=> L-Rhamnono-1,4-lactone. L-Rhamnofuranose + NAD+ <=> L-Rhamnono-1,4-lactone + NADH + H+ (R03942, EC 1.1.1.173). Catalysed by L-rhamnose 1-dehydrogenase: ACHE_31306A, DHG2 (ACHE_40186A).
* L-Rhamnono-1,4-lactone <=> L-Rhamnonate. L-Rhamnono-1,4-lactone + H2O <=> L-Rhamnonate (R03772, EC 3.1.1.65). Catalysed by L-rhamnono-1,4-lactonase: ACHE_40185S.
* L-Rhamnonate <=> 2-Dehydro-3-deoxy-L-rhamnonate. L-Rhamnonate <=> 2-Dehydro-3-deoxy-L-rhamnonate + H2O (R03774, EC 4.2.1.90). Catalysed by L-rhamnonate dehydratase: ACHE_40187A.
* Deoxyuridine <=> dUMP. dUMP + H2O <=> Deoxyuridine + Orthophosphate (R02102, EC 3.1.3.89). Catalysed by 5'-deoxynucleotidase: ACHE_40925S.
* Deoxyuridine <=> Uracil. Deoxyuridine + Orthophosphate <=> Uracil + 2-Deoxy-D-ribose 1-phosphate (R02484, EC 2.4.2.1). Catalysed by purine-nucleoside phosphorylase: ACHE_50274S.
* (R)-S-Lactoylglutathione <=> Methylglyoxal. (R)-S-Lactoylglutathione <=> Glutathione + Methylglyoxal (R02530, EC 4.4.1.5). Catalysed by lactoylglutathione lyase: GLO1 (ACHE_80580S).
* N-Trimethyl-2-aminoethylphosphonate <=> CMP-N-trimethyl-2-aminoethylphosphonate. CTP + N-Trimethyl-2-aminoethylphosphonate <=> Diphosphate + CMP-N-trimethyl-2-aminoethylphosphonate (R02590, EC 2.7.7.15). Catalysed by choline-phosphate cytidylyltransferase: ACHE_30952A.
* beta-D-Fructose 6-phosphate <=> alpha-D-Glucose 6-phosphate. alpha-D-Glucose 6-phosphate <=> beta-D-Fructose 6-phosphate (R02740, EC 5.3.1.9). Catalysed by glucose-6-phosphate isomerase: PGI1.
* 2-Deoxy-D-ribose 5-phosphate <=> D-Glyceraldehyde 3-phosphate. 2-Deoxy-D-ribose 5-phosphate <=> D-Glyceraldehyde 3-phosphate + Acetaldehyde (R01066, EC 4.1.2.4). Catalysed by deoxyribose-phosphate aldolase: ACHE_30811S, ACHE_70419S, ACHE_70853A.
* 2-Deoxy-D-ribose 5-phosphate <=> Deoxyribose. 2-Deoxy-D-ribose 5-phosphate + ADP <=> Deoxyribose + ATP (R02750, EC 2.7.1.15). Catalysed by ribokinase: ACHE_50996A.
* 3-Oxoacyl-[acyl-carrier protein] <=> (3R)-3-Hydroxyacyl-[acyl-carrier protein]. (3R)-3-Hydroxyacyl-[acyl-carrier protein] + NADP+ <=> 3-Oxoacyl-[acyl-carrier protein] + NADPH + H+ (R02767, EC 1.1.1.100). Catalysed by 3-oxoacyl-[acyl-carrier protein] reductase: ACHE_10597A, ARP2_1, ACHE_21025A, ACHE_30579A.
* XTP <=> Xanthosine 5'-phosphate. XTP + H2O <=> Xanthosine 5'-phosphate + Diphosphate (R02720, EC 3.6.1.66). Catalysed by XTP/dITP diphosphohydrolase: HAM1.
* 5-Hydroxyindoleacetaldehyde <=> Serotonin. Serotonin + H2O + Oxygen <=> 5-Hydroxyindoleacetaldehyde + Ammonia + Hydrogen peroxide (R02908, EC 1.4.3.4). Catalysed by monoamine oxidase: ACHE_51294A, ACHE_80191S.
* Pantetheine <=> Pantetheine 4'-phosphate. ATP + Pantetheine <=> ADP + Pantetheine 4'-phosphate (R02971, EC 2.7.1.33). Catalysed by type II pantothenate kinase: ACHE_70348S.
* Leukotriene B4 <=> Leukotriene A4. Leukotriene A4 + H2O <=> Leukotriene B4 (R03057, EC 3.3.2.6). Catalysed by leukotriene-A4 hydrolase: ACHE_50294S.
* O-Acetyl-L-homoserine <=> L-Cystathionine. O-Acetyl-L-homoserine + L-Cysteine <=> L-Cystathionine + Acetate (R03217, EC 2.5.1.48). Catalysed by cystathionine gamma-synthase: ACHE_50114A, ACHE_50504A, ACHE_70546S.
* 4-Trimethylammoniobutanal <=> 4-Trimethylammoniobutanoate. 4-Trimethylammoniobutanal + NAD+ + H2O <=> 4-Trimethylammoniobutanoate + NADH + H+ (R03283, EC 1.2.1.3). Catalysed by aldehyde dehydrogenase (NAD+): ACHE_10649A, ALD2, ACHE_11460A, ACHE_20079S, ACHE_40358S, ALD5_1, ALD5_2, ALD5_3.
* Pseudouridine <=> Pseudouridine 5'-phosphate. ATP + Pseudouridine <=> ADP + Pseudouridine 5'-phosphate (R03315, EC 2.7.1.83). Catalysed by pseudouridylate synthase / pseudouridine kinase: ACHE_80299A.
* N6,N6,N6-Trimethyl-L-lysine <=> (3S)-3-Hydroxy-N6,N6,N6-trimethyl-L-lysine. N6,N6,N6-Trimethyl-L-lysine + 2-Oxoglutarate + Oxygen <=> (3S)-3-Hydroxy-N6,N6,N6-trimethyl-L-lysine + Succinate + CO2 (R03451, EC 1.14.11.8). Catalysed by trimethyllysine dioxygenase: ACHE_11086S.
* 2-Hydroxyglutarate <=> 2-Oxoglutarate. 2-Hydroxyglutarate + FAD <=> 2-Oxoglutarate + FADH2 (R03534, EC 1.1.99.2). Catalysed by 2-hydroxyglutarate dehydrogenase: ACHE_11581S.
